Path2Models BMID000000142726: Reactions with no subsystem
Organism: Streptococcus pyogenes M1 476
9 reactions and 15 genes.

- citrate ⇌ acetate + oxaloacetate in the intracellular. citrate oxaloacetate-lyase (forming acetate from the pro-S carboxymethyl group of citrate) (EC 4.1.3.6), encoded by M1GAS476_0960 or M1GAS476_0962 or M1GAS476_0963.
- H(+) + thioredoxin + trioxidosulfanidosulfate(1-) + O-acetyl-L-serine zwitterion ⇌ thioredoxin disulfide + acetate + L-cysteine zwitterion + HSO(3)(-) in the intracellular. O3-acetyl-L-serine:thiosulfate 2-amino-2-carboxyethyltransferase (reducing, L-cysteine-forming) (EC 2.5.1.47, 2.5.1.49, 4.2.99.8), encoded by M1GAS476_1405.
- H2O + cystathionine ⇌ homocysteine zwitterion + NH4(+) + pyruvate in the intracellular. Cystathionine L-homocysteine-lyase (deaminating) (EC 4.4.1.8), encoded by M1GAS476_0186.
- CoA + pyruvate + NAD(+) ⇌ NADH(2-) + CO(2) + acetyl-CoA(4-) in the intracellular. pyruvate:NAD+ 2-oxidoreductase (CoA-acetylating) (EC 1.2.1.-, 1.2.1.51, 1.2.4.1, 1.8.1.4, 2.3.1.12), encoded by M1GAS476_0814 or M1GAS476_0815 or M1GAS476_0817 or M1GAS476_0818 or M1GAS476_1649 or M1GAS476_1792.
- acetyl-CoA(4-) + Carboxybiotin-carboxyl-carrier protein ⇌ malonyl-CoA(5-) + Holo-[carboxylase] in the intracellular. Acetyl-CoA:carbon-dioxide ligase (ADP-forming) (EC 6.4.1.2), encoded by M1GAS476_1563 or M1GAS476_1564 or M1GAS476_1565 or M1GAS476_1567.
- ATP + bicarbonate + Holo-[carboxylase] ⇌ Carboxybiotin-carboxyl-carrier protein + ADP + phosphate in the intracellular. biotin-carboxyl-carrier-protein:carbon-dioxide ligase (ADP-forming) (EC 6.3.4.14), encoded by M1GAS476_1565 or M1GAS476_1563 or M1GAS476_1564 or M1GAS476_1567.
- CoA + 2-oxoglutarate + NAD(+) ⇌ NADH(2-) + CO(2) + succinyl-CoA(5-) in the intracellular. 2-Oxoglutarate dehydrogenase complex (EC 1.2.1.52, 1.2.4.2, 1.8.1.4, 2.3.1.61), encoded by M1GAS476_0818.
- 2 H(+) + 2-oxoglutarate + Enzyme N6-(lipoyl)lysine ⇌ CO(2) + [Dihydrolipoyllysine-residue succinyltransferase] S-succinyldihydrolipoyllysine in the intracellular. 2-oxoglutarate:[dihydrolipoyllysine-residue succinyltransferase]-lipoyllysine 2-oxidoreductase (decarboxylating, acceptor-succinylating) (EC 1.2.4.2), encoded by M1GAS476_0818.
- glycine + L-tyrosine zwitterion + L-aspartate(1-) + L-lysinium(1+) + L-threonine zwitterion + L-isoleucine zwitterion + L-leucine zwitterion + L-valine zwitterion + L-argininium(1+) + L-asparagine zwitterion + glutamate(1-) + L-glutamine zwitterion + L-proline + L-histidine zwitterion + L-alanine zwitterion + L-serine + L-cysteine zwitterion + L-methionine zwitterion + L-phenylalanine + L-tryptophan zwitterion + AMP + GMP(3-) + CMP + UMP(2-) + dAMP + dGMP(2-) + dCMP(2-) + dTMP + glycogen + ATP → ADP + phosphate + biomass in the biomass. BIOMASS_REACTION, no gene assigned.